One subsystem of P1_B12 (Mvgnu/glyclact), a genome-scale metabolic model of an organism or community that the file does not name: 53 reactions and 38 genes.
The model file names no subsystems; reactions are grouped by the subsystem or pathway that their identifiers have in BiGG, VMH, KEGG or MetaCyc, so a group may be only a fragment of its pathway.

1. 3-hydroxyacyl-[acyl-carrier-protein] dehydratase (n-C8:0), EC 2.3.1.-, 2.3.1.85, 2.3.1.86, 4.2.1.58, 4.2.1.59, 4.2.1.61
   (R)-3-Hydroxyoctanoyl-[acyl-carrier protein] -> H2O + Trans-Oct-2-enoyl-[acyl-carrier protein]  (cytosol)
   Genes: BKBDPBAP_01824 or BKBDPBAP_03324
   KEGG R04537; MetaNetX MNXR94888

2. Enoyl-[acyl-carrier-protein] reductase (NADH) (n-C8:0), EC 2.3.1.-
   H+ + NADH + Trans-Oct-2-enoyl-[acyl-carrier protein] -> NAD+ + Octanoyl-ACP (n-C8:0ACP)  (cytosol)
   Genes: BKBDPBAP_02482
   MetaNetX MNXR97867

3. Fatty-acyl-ACP hydrolase, EC 3.1.2.21
   H2O + Octanoyl-ACP (n-C8:0ACP) -> Acyl carrier protein + H+ + Octanoate (n-C8:0)  (cytosol)
   Genes: BKBDPBAP_00788
   MetaNetX MNXR99125

4. Acyl-[acyl-carrier-protein] synthetase  (n-C14:1), EC 6.2.1.20
   Acyl carrier protein + ATP + Tetradecenoate (n-C14:1) -> AMP + Diphosphate + Cis-tetradec-7-enoyl-[acyl-carrier protein] (n-C14:1)  (cytosol)
   Genes: BKBDPBAP_02411 or (BKBDPBAP_00329 and BKBDPBAP_03010)
   MetaNetX MNXR95141

5. Fatty-acyl-ACP hydrolase, EC 3.1.2.14
   H2O + Cis-tetradec-7-enoyl-[acyl-carrier protein] (n-C14:1) -> Acyl carrier protein + H+ + Tetradecenoate (n-C14:1)  (cytosol)
   Genes: BKBDPBAP_00788
   MetaNetX MNXR99093

6. Acyl-[acyl-carrier-protein] synthetase  (n-C16:1)
   Acyl carrier protein + ATP + Hexadecenoate (n-C16:1) -> AMP + Cis-hexadec-9-enoyl-[acyl-carrier protein] (n-C16:1) + Diphosphate  (cytosol)
   Genes: BKBDPBAP_02411 or (BKBDPBAP_00329 and BKBDPBAP_03010)
   MetaNetX MNXR95143

7. Fatty-acyl-ACP hydrolase, EC 3.1.2.14
   H2O + Cis-hexadec-9-enoyl-[acyl-carrier protein] (n-C16:1) -> Acyl carrier protein + H+ + Hexadecenoate (n-C16:1)  (cytosol)
   Genes: BKBDPBAP_00788
   MetaNetX MNXR99103

8. Acyl-[acyl-carrier-protein] synthetase  (n-C12:0), EC 6.2.1.
   Acyl carrier protein + ATP + Dodecanoate (n-C12:0) -> AMP + Dodecanoyl-ACP (n-C12:0ACP) + Diphosphate  (cytosol)
   Genes: BKBDPBAP_02411 or (BKBDPBAP_00329 and BKBDPBAP_03010)
   MetaNetX MNXR95146

9. Fatty-acyl-ACP hydrolase, EC 3.1.2.21
   Dodecanoyl-ACP (n-C12:0ACP) + H2O -> Acyl carrier protein + Dodecanoate (n-C12:0) + H+  (cytosol)
   Genes: BKBDPBAP_00788
   MetaNetX MNXR99087

10. Acyl-[acyl-carrier-protein] synthetase  (n-C8:0), EC 6.2.1.
   Acyl carrier protein + ATP + Octanoate (n-C8:0) -> AMP + Octanoyl-ACP (n-C8:0ACP) + Diphosphate  (cytosol)
   Genes: BKBDPBAP_02411 or (BKBDPBAP_00329 and BKBDPBAP_03010)
   MetaNetX MNXR95148

11. Enoyl-[acyl-carrier-protein] reductase (NADPH) (n-C8:0), EC 2.3.1.86
   H+ + NADPH + Trans-Oct-2-enoyl-[acyl-carrier protein] -> NADP+ + Octanoyl-ACP (n-C8:0ACP)  (cytosol)
   Genes: BKBDPBAP_02482
   MetaNetX MNXR97868

12. D-alanine-D-alanine ligase (reversible), EC 6.3.2.4
   2 D-Alanine + ATP <-> ADP + D-Alanyl-D-alanine + H+ + Phosphate  (cytosol)
   Genes: BKBDPBAP_00759 or BKBDPBAP_03237 or BKBDPBAP_03238
   Rhea 11224, 11225; KEGG R01150; MetaNetX MNXR95678

13. UDP-N-acetylmuramoyl-L-alanyl-D-glutamyl-meso-2,6-diaminopimeloyl-D-alanyl-D-alanine synthetase, EC 6.3.2.10
   D-Alanyl-D-alanine + ATP + UDP-N-acetylmuramoyl-L-alanyl-D-gamma-glutamyl-meso-2,6-diaminopimelate -> ADP + H+ + Phosphate + UDP-N-acetylmuramoyl-L-alanyl-D-glutamyl-meso-2,6-diaminopimeloyl-D-alanyl-D-alanine  (cytosol)
   Genes: BKBDPBAP_03231
   MetaNetX MNXR105094

14. Phospho-N-acetylmuramoyl-pentapeptide-transferase (meso-2,6-diaminopimelate), EC 2.7.8.13
   Undecaprenyl phosphate + UDP-N-acetylmuramoyl-L-alanyl-D-glutamyl-meso-2,6-diaminopimeloyl-D-alanyl-D-alanine -> Undecaprenyl-diphospho-N-acetylmuramoyl-L-alanyl-D-glutamyl-meso-2,6-diaminopimeloyl-D-alanyl-D-alanine + UMP  (cytosol)
   Genes: BKBDPBAP_03232
   MetaNetX MNXR102373

15. UDP-N-acetylglucosamine-N-acetylmuramyl-(pentapeptide)pyrophosphoryl-undecaprenol N-acetylglucosamine transferase, EC 2.4.1.227
   UDP-N-acetyl-D-glucosamine + Undecaprenyl-diphospho-N-acetylmuramoyl-L-alanyl-D-glutamyl-meso-2,6-diaminopimeloyl-D-alanyl-D-alanine -> H+ + Undecaprenyl-diphospho-N-acetylmuramoyl-(N-acetylglucosamine)-L-ala-D-glu-meso-2,6-diaminopimeloyl-D-ala-D-ala + UDP  (cytosol)
   Genes: BKBDPBAP_03235
   Rhea 31227, 31228; KEGG R05032, R06174; MetaNetX MNXR139325

16. Ethanolamine ammonia-lyase, EC 4.3.1.7
   Ethanolamine -> Acetaldehyde + Ammonium  (cytosol)
   Genes: BKBDPBAP_03711 or (BKBDPBAP_03711 and BKBDPBAP_03712)
   Rhea 15313, 15314; KEGG R00749; MetaNetX MNXR97968

17. Fatty-acid-CoA ligase (decanoate transport via vectoral Co-A coupling)
   ATP [cytosol] + CoA [cytosol] + Decanoate (n-C10:0) [periplasm] + H+ [periplasm] -> AMP [cytosol] + Decanoyl-CoA (n-C10:0CoA) [cytosol] + H+ [cytosol] + Diphosphate [cytosol]
   Genes: BKBDPBAP_00032 or BKBDPBAP_02823
   MetaNetX MNXR99142

18. Fatty-acid-CoA thioesterase (decanoate), EC 3.1.2.2
   Decanoyl-CoA (n-C10:0CoA) + H2O -> CoA + Decanoate (n-C10:0) + H+  (cytosol)
   Genes: BKBDPBAP_00844
   MetaNetX MNXR99127

19. Fatty-acid-CoA ligase (dodecanoate transport via vectoral Co-A coupling)
   ATP [cytosol] + CoA [cytosol] + Dodecanoate (n-C12:0) [periplasm] + H+ [periplasm] -> AMP [cytosol] + Dodecanoyl-CoA (n-C12:0CoA) [cytosol] + H+ [cytosol] + Diphosphate [cytosol]
   Genes: BKBDPBAP_00032 or BKBDPBAP_02823
   MetaNetX MNXR99144

20. Fatty-acid-CoA thioesterase (dodecanoate), EC 3.1.2.2
   Dodecanoyl-CoA (n-C12:0CoA) + H2O -> CoA + Dodecanoate (n-C12:0) + H+  (cytosol)
   Genes: BKBDPBAP_00844
   MetaNetX MNXR99128

21. Fatty-acid-CoA ligase (tetradecanoate transport via vectoral Co-A coupling)
   ATP [cytosol] + CoA [cytosol] + H+ [periplasm] + Tetradecanoate (n-C14:0) [periplasm] -> AMP [cytosol] + H+ [cytosol] + Diphosphate [cytosol] + Tetradecanoyl-CoA (n-C14:0CoA) [cytosol]
   Genes: BKBDPBAP_00032 or BKBDPBAP_02823
   MetaNetX MNXR99147

22. Fatty-acid-CoA thioesterase (tetradecanoate), EC 3.1.2.2
   H2O + Tetradecanoyl-CoA (n-C14:0CoA) -> CoA + H+ + Tetradecanoate (n-C14:0)  (cytosol)
   Genes: BKBDPBAP_00844 or BKBDPBAP_02518
   MetaNetX MNXR99129

23. Fatty-acid-CoA ligase (tetradecenoate transport via vectoral Co-A coupling)
   ATP [cytosol] + CoA [cytosol] + H+ [periplasm] + Tetradecenoate (n-C14:1) [periplasm] -> AMP [cytosol] + H+ [cytosol] + Diphosphate [cytosol] + Tetradecenoyl-CoA (n-C14:1CoA) [cytosol]
   Genes: BKBDPBAP_00032 or BKBDPBAP_02823
   MetaNetX MNXR99149

24. Fatty-acid-CoA thioesterase (tetradecenoate)
   H2O + Tetradecenoyl-CoA (n-C14:1CoA) -> CoA + H+ + Tetradecenoate (n-C14:1)  (cytosol)
   Genes: BKBDPBAP_00844
   MetaNetX MNXR99130

25. Fatty-acid-CoA ligase (hexadecanoate transport via vectoral Co-A coupling)
   ATP [cytosol] + CoA [cytosol] + H+ [periplasm] + Hexadecanoate (n-C16:0) [periplasm] -> AMP [cytosol] + H+ [cytosol] + Palmitoyl-CoA (n-C16:0CoA) [cytosol] + Diphosphate [cytosol]
   Genes: BKBDPBAP_00032 or BKBDPBAP_02823
   Rhea 51716, 51717; MetaNetX MNXR99155

26. Fatty-acid-CoA thioesterase (hexadecanoate), EC 3.1.2.2, 3.1.2.22
   H2O + Palmitoyl-CoA (n-C16:0CoA) -> CoA + H+ + Hexadecanoate (n-C16:0)  (cytosol)
   Genes: BKBDPBAP_00844 or BKBDPBAP_02518
   Rhea 16645, 16646; KEGG R01274; MetaNetX MNXR99131

27. Fatty-acid-CoA ligase (hexadecenoate transport via vectoral Co-A coupling)
   ATP [cytosol] + CoA [cytosol] + H+ [periplasm] + Hexadecenoate (n-C16:1) [periplasm] -> AMP [cytosol] + H+ [cytosol] + Hexadecenoyl-CoA (n-C16:1CoA) [cytosol] + Diphosphate [cytosol]
   Genes: BKBDPBAP_00032 or BKBDPBAP_02823
   MetaNetX MNXR99158

28. Fatty-acid-CoA thioesterase (hexadecenoate)
   H2O + Hexadecenoyl-CoA (n-C16:1CoA) -> CoA + H+ + Hexadecenoate (n-C16:1)  (cytosol)
   Genes: BKBDPBAP_00844 or BKBDPBAP_02518
   MetaNetX MNXR99132

29. Fatty-acid-CoA ligase (octadecanoate transport via vectoral Co-A coupling)
   ATP [cytosol] + CoA [cytosol] + H+ [periplasm] + Octadecanoate (n-C18:0) [periplasm] -> AMP [cytosol] + H+ [cytosol] + Diphosphate [cytosol] + Stearoyl-CoA (n-C18:0CoA) [cytosol]
   Genes: BKBDPBAP_00032 or BKBDPBAP_02823
   Rhea 51720, 51721; MetaNetX MNXR99167

30. Fatty-acid-CoA thioesterase (octadecanoate), EC 3.1.2.2
   H2O + Stearoyl-CoA (n-C18:0CoA) -> CoA + H+ + Octadecanoate (n-C18:0)  (cytosol)
   Genes: BKBDPBAP_00844
   Rhea 30139, 30140; KEGG R08174; MetaNetX MNXR99133

31. Fatty-acid-CoA ligase (octadecenoate transport via vectoral Co-A coupling)
   ATP [cytosol] + CoA [cytosol] + H+ [periplasm] + Octadecenoate (n-C18:1) [periplasm] -> AMP [cytosol] + H+ [cytosol] + Octadecenoyl-CoA (n-C18:1CoA) [cytosol] + Diphosphate [cytosol]
   Genes: BKBDPBAP_00032 or BKBDPBAP_02823
   MetaNetX MNXR99173

32. Fatty-acid-CoA thioesterase (octadecenoate)
   H2O + Octadecenoyl-CoA (n-C18:1CoA) -> CoA + H+ + Octadecenoate (n-C18:1)  (cytosol)
   Genes: BKBDPBAP_00844
   MetaNetX MNXR99134

33. Fatty-acid-CoA ligase (hexanoate transport via vectoral Co-A coupling)
   ATP [cytosol] + CoA [cytosol] + H+ [periplasm] + Hexanoate (n-C6:0) [periplasm] -> AMP [cytosol] + H+ [cytosol] + Hexanoyl-CoA (n-C6:0CoA) [cytosol] + Diphosphate [cytosol]
   Genes: BKBDPBAP_00032 or BKBDPBAP_02823
   MetaNetX MNXR99204

34. Fatty-acid-CoA thioesterase (hexanoate)
   H2O + Hexanoyl-CoA (n-C6:0CoA) -> CoA + H+ + Hexanoate (n-C6:0)  (cytosol)
   Genes: BKBDPBAP_00844
   MetaNetX MNXR99139

35. Fatty-acid-CoA ligase (octanoate transport via vectoral Co-A coupling)
   ATP [cytosol] + CoA [cytosol] + H+ [periplasm] + Octanoate (n-C8:0) [periplasm] -> AMP [cytosol] + H+ [cytosol] + Octanoyl-CoA (n-C8:0CoA) [cytosol] + Diphosphate [cytosol]
   Genes: BKBDPBAP_00032 or BKBDPBAP_02823
   Rhea 51824, 51825; MetaNetX MNXR99206

36. Fatty-acid-CoA thioesterase (octanoate)
   H2O + Octanoyl-CoA (n-C8:0CoA) -> CoA + H+ + Octanoate (n-C8:0)  (cytosol)
   Genes: BKBDPBAP_00844
   Rhea 30143, 30144; MetaNetX MNXR99140

37. Glucosamine-1-phosphate N-acetyltransferase, EC 2.3.1.157, 2.3.1.4
   Acetyl-CoA + D-Glucosamine 1-phosphate -> N-Acetyl-D-glucosamine 1-phosphate + CoA + H+  (cytosol)
   Genes: BKBDPBAP_01448 or BKBDPBAP_04208
   MetaNetX MNXR99841

38. UDP-N-acetylglucosamine diphosphorylase, EC 2.7.7.23
   N-Acetyl-D-glucosamine 1-phosphate + H+ + UTP -> Diphosphate + UDP-N-acetyl-D-glucosamine  (cytosol)
   Genes: BKBDPBAP_01448 or BKBDPBAP_04208
   MetaNetX MNXR105033

39. UDP-N-acetylglucosamine 1-carboxyvinyltransferase, EC 2.5.1.7
   Phosphoenolpyruvate + UDP-N-acetyl-D-glucosamine -> Phosphate + UDP-N-acetyl-3-O-(1-carboxyvinyl)-D-glucosamine  (cytosol)
   Genes: BKBDPBAP_00471
   Rhea 18681, 18682; KEGG R00660; MetaNetX MNXR105032

40. UDP-N-acetylenolpyruvoylglucosamine reductase, EC 1.3.1.98
   H+ + NADPH + UDP-N-acetyl-3-O-(1-carboxyvinyl)-D-glucosamine -> NADP+ + UDP-N-acetylmuramate  (cytosol)
   Genes: BKBDPBAP_04794
   Rhea 12248, 12249; KEGG R03192; MetaNetX MNXR141027

41. UDP-N-acetylmuramoyl-L-alanine synthetase, EC 6.3.2.8
   L-Alanine + ATP + UDP-N-acetylmuramate -> ADP + H+ + Phosphate + UDP-N-acetylmuramoyl-L-alanine  (cytosol)
   Genes: BKBDPBAP_03236
   Rhea 23372, 23373; KEGG R03193; MetaNetX MNXR141024

42. UDP-N-acetylmuramoyl-L-alanyl-D-glutamate synthetase, EC 6.3.2.9
   ATP + D-Glutamate + UDP-N-acetylmuramoyl-L-alanine -> ADP + H+ + Phosphate + UDP-N-acetylmuramoyl-L-alanyl-D-glutamate  (cytosol)
   Genes: BKBDPBAP_03233
   Rhea 16429, 16430; KEGG R02783; MetaNetX MNXR105038

43. UDP-N-acetylmuramoyl-L-alanyl-D-glutamyl-meso-2,6-diaminopimelate synthetase, EC 6.3.2.13
   Meso-2,6-Diaminoheptanedioate + ATP + UDP-N-acetylmuramoyl-L-alanyl-D-glutamate -> ADP + H+ + Phosphate + UDP-N-acetylmuramoyl-L-alanyl-D-gamma-glutamyl-meso-2,6-diaminopimelate  (cytosol)
   Genes: BKBDPBAP_03230
   MetaNetX MNXR105013

44. UTP-glucose-1-phosphate uridylyltransferase (irreversible), EC 2.7.7.64, 2.7.7.9
   D-Glucose 1-phosphate + H+ + UTP -> Diphosphate + UDPglucose  (cytosol)
   Genes: BKBDPBAP_02534 or (BKBDPBAP_02534 and BKBDPBAP_04778)
   Rhea 19889, 19890; KEGG R00289; MetaNetX MNXR143121

45. Glutamine-fructose-6-phosphate transaminase, EC 2.6.1.16
   D-Fructose 6-phosphate + L-Glutamine -> D-Glucosamine 6-phosphate + L-Glutamate  (cytosol)
   Genes: BKBDPBAP_01447
   MetaNetX MNXR100107

46. Phosphoglucosamine mutase, EC 5.4.2.10
   D-Glucosamine 1-phosphate <-> D-Glucosamine 6-phosphate  (cytosol)
   Genes: BKBDPBAP_00457
   Rhea 23424, 23425; KEGG R02060; MetaNetX MNXR102526

47. Glutamate racemase, EC 5.1.1.3
   D-Glutamate <-> L-Glutamate  (cytosol)
   Genes: BKBDPBAP_03901
   Rhea 12813, 12814; KEGG R00260; MetaNetX MNXR100288

48. Myo-inositol 1-phosphatase, EC 3.1.3.25
   H2O + 1D-myo-Inositol 1-phosphate -> Myo-Inositol + Phosphate  (cytosol)
   Genes: BKBDPBAP_03631
   Rhea 27670, 27671; KEGG R01185; MetaNetX MNXR101570

49. Undecaprenyl-diphosphatase
   H2O + Undecaprenyl diphosphate -> H+ + Phosphate + Undecaprenyl phosphate  (cytosol)
   Genes: BKBDPBAP_01687 or BKBDPBAP_02493 or BKBDPBAP_03820
   Rhea 17069, 17070; MetaNetX MNXR105042

50. Undecaprenyl phosphate transport (external to cytoplasm)
   Undecaprenyl phosphate [extracellular space] -> Undecaprenyl phosphate [cytosol]
   MetaNetX MNXR105045

51. GDP-mannose mannosyl hydrolase
   GDP-D-mannose + H2O -> GDP + H+ + D-Mannose  (cytosol)
   Genes: BKBDPBAP_02210
   Rhea 28102, 28103; MetaNetX MNXR100091

52. GDP-mannose phyrophosphatase, EC 3.6.1.-, 3.6.1.21
   GDP-D-mannose + H2O -> GMP + 2 H+ + D-Mannose 1-phosphate  (cytosol)
   Genes: BKBDPBAP_03695
   Rhea 27978, 27979; KEGG R00881; MetaNetX MNXR100092

53. Mannose-1-phosphate guanylyltransferase (GDP), EC 2.7.7.22
   GDP + H+ + D-Mannose 1-phosphate -> GDP-D-mannose + Phosphate  (cytosol)
   Genes: BKBDPBAP_02212
   Rhea 12905, 12906; KEGG R00883; MetaNetX MNXR101376

Genes: BKBDPBAP_01824, BKBDPBAP_03324, BKBDPBAP_02411, BKBDPBAP_00329, BKBDPBAP_03010, BKBDPBAP_00759, BKBDPBAP_03237, BKBDPBAP_03238, BKBDPBAP_02482, BKBDPBAP_03711, BKBDPBAP_03712, BKBDPBAP_00788, BKBDPBAP_00844, BKBDPBAP_02518, BKBDPBAP_00032, BKBDPBAP_02823, BKBDPBAP_01448, BKBDPBAP_04208, BKBDPBAP_02534, BKBDPBAP_04778, BKBDPBAP_02210, BKBDPBAP_03695, BKBDPBAP_01447, BKBDPBAP_03901, BKBDPBAP_02212, BKBDPBAP_03631, BKBDPBAP_03232, BKBDPBAP_00457, BKBDPBAP_03230, BKBDPBAP_00471, BKBDPBAP_03235, BKBDPBAP_03233, BKBDPBAP_03236, BKBDPBAP_04794, BKBDPBAP_01687, BKBDPBAP_02493, BKBDPBAP_03820, BKBDPBAP_03231

Subsystem: Cell Envelope Biosynthesis